A KEGG organism pathway
Organism: Latilactobacillus parasakei 5-91
Projected from a reference pathway through KEGG orthologs, so not all of it need apply to this organism.
Only part of this genome's gene assignments is listed here.

## Reaction sequence 1 (genes listed for only part of it)
1) D-Fructose 6-phosphate <=> D-Glucosamine 6-phosphate. Reaction R00768.
2) D-Glucosamine 6-phosphate <=> alpha-D-Glucosamine 1-phosphate. Reaction R02060.
3) alpha-D-Glucosamine 1-phosphate <=> N-Acetyl-alpha-D-glucosamine 1-phosphate. Acetyl-CoA + alpha-D-Glucosamine 1-phosphate <=> CoA + N-Acetyl-alpha-D-glucosamine 1-phosphate (R05332, EC 2.3.1.157). Catalysed by bifunctional UDP-N-acetylglucosamine pyrophosphorylase / glucosamine-1-phosphate N-acetyltransferase: glmU (ACPBEH_09135).
4) N-Acetyl-alpha-D-glucosamine 1-phosphate <=> UDP-N-acetyl-alpha-D-glucosamine. UTP + N-Acetyl-alpha-D-glucosamine 1-phosphate <=> Diphosphate + UDP-N-acetyl-alpha-D-glucosamine (R00416, EC 2.7.7.23). Catalysed by bifunctional UDP-N-acetylglucosamine pyrophosphorylase / glucosamine-1-phosphate N-acetyltransferase: glmU.

## Reaction sequence 2 (genes listed for only part of it)
1) beta-D-Glucose 6-phosphate <=> D-Glucono-1,5-lactone 6-phosphate. Reaction R02736 or R10907.
2) D-Glucono-1,5-lactone 6-phosphate <=> 6-Phospho-D-gluconate. Reaction R02035.
3) 6-Phospho-D-gluconate <=> D-Ribulose 5-phosphate. 6-Phospho-D-gluconate + NADP+ <=> D-Ribulose 5-phosphate + CO2 + NADPH + H+ (R01528, EC 1.1.1.44). Catalysed by 6-phosphogluconate dehydrogenase: gndA (ACPBEH_10550). Alternatively: 6-Phospho-D-gluconate + NAD+ <=> D-Ribulose 5-phosphate + CO2 + NADH + H+ (R10221, EC 1.1.1.343). Catalysed by 6-phosphogluconate dehydrogenase: gndA.

## Further reactions
- Acetaldehyde <=> Acetyl-CoA. Acetaldehyde + CoA + NAD+ <=> Acetyl-CoA + NADH + H+ (R00228, EC 1.2.1.10). Catalysed by acetaldehyde dehydrogenase / alcohol dehydrogenase: adhE (ACPBEH_05650).
- L-Methionine <=> S-Adenosyl-L-methionine. Orthophosphate + Diphosphate + S-Adenosyl-L-methionine <=> ATP + L-Methionine + H2O (R00177, EC 2.5.1.6). Catalysed by S-adenosylmethionine synthetase: metK (ACPBEH_04805).
- 5'-Phosphoribosyl-N-formylglycinamide <=> 2-(Formamido)-N1-(5'-phosphoribosyl)acetamidine. ATP + 5'-Phosphoribosyl-N-formylglycinamide + L-Glutamine + H2O <=> ADP + Orthophosphate + 2-(Formamido)-N1-(5'-phosphoribosyl)acetamidine + L-Glutamate (R04463, EC 6.3.5.3). Catalysed by phosphoribosylformylglycinamidine synthase subunit PurL: purL (ACPBEH_03825).
- 2-(Formamido)-N1-(5'-phosphoribosyl)acetamidine <=> Aminoimidazole ribotide. ATP + 2-(Formamido)-N1-(5'-phosphoribosyl)acetamidine <=> ADP + Orthophosphate + Aminoimidazole ribotide (R04208, EC 6.3.3.1). Catalysed by phosphoribosylformylglycinamidine cyclo-ligase: purM (ACPBEH_03815).
- (R)-Mevalonate <=> (R)-5-Phosphomevalonate. ATP + (R)-Mevalonate <=> ADP + (R)-5-Phosphomevalonate (R02245, EC 2.7.1.36). Catalysed by mevalonate kinase: mvk (ACPBEH_01890).
- Phosphoenolpyruvate <=> Pyruvate. ATP + Pyruvate <=> ADP + Phosphoenolpyruvate (R00200, EC 2.7.1.40). Catalysed by pyruvate kinase: pyk (ACPBEH_01270).
- L-Glutamate <=> L-Glutamyl-tRNA(Glu). tRNA(Glu) + L-Glutamate + ATP <=> L-Glutamyl-tRNA(Glu) + Diphosphate + AMP (R05578, EC 6.1.1.24). Catalysed by nondiscriminating glutamyl-tRNA synthetase: gltX (ACPBEH_06120).
- Glycine <=> Ammonia. Glycine + Tetrahydrofolate + NAD+ <=> 5,10-Methylenetetrahydrofolate + Ammonia + CO2 + NADH + H+ (R01221, EC 1.4.1.27). Catalysed by dihydrolipoyl dehydrogenase: lpdA (ACPBEH_01015).
- Enzyme N6-(dihydrolipoyl)lysine <=> Enzyme N6-(lipoyl)lysine. Enzyme N6-(dihydrolipoyl)lysine + NAD+ <=> Enzyme N6-(lipoyl)lysine + NADH + H+ (R07618, EC 1.8.1.4). Catalysed by dihydrolipoyl dehydrogenase: lpdA.
- 2-Dehydro-3-deoxy-D-arabino-heptonate 7-phosphate <=> 3-Dehydroquinate. 2-Dehydro-3-deoxy-D-arabino-heptonate 7-phosphate <=> 3-Dehydroquinate + Orthophosphate (R03083, EC 4.2.3.4). Catalysed by 3-dehydroquinate synthase: aroB (ACPBEH_01960).
- Orotate + 5-Phospho-alpha-D-ribose 1-diphosphate <=> Orotidine 5'-phosphate. Orotidine 5'-phosphate + Diphosphate <=> Orotate + 5-Phospho-alpha-D-ribose 1-diphosphate (R01870, EC 2.4.2.10). Catalysed by orotate phosphoribosyltransferase: pyrE (ACPBEH_01645).
- L-Threonine <=> 2-Oxobutanoate. L-Threonine <=> 2-Oxobutanoate + Ammonia (R00996, EC 4.3.1.19). Catalysed by threonine dehydratase: tdcB (ACPBEH_04195).
- dTMP <=> dTDP. ATP + dTMP <=> ADP + dTDP (R02094, EC 2.7.4.9). Catalysed by dTMP kinase: tmk (ACPBEH_05860).
- L-Serine <=> Pyruvate. L-Serine <=> Pyruvate + Ammonia (R00220, EC 4.3.1.19). Catalysed by threonine dehydratase: tdcB.
- Xanthosine 5'-phosphate <=> GMP. ATP + Xanthosine 5'-phosphate + Ammonia <=> AMP + Diphosphate + GMP (R01230, EC 6.3.5.2). Catalysed by GMP synthase (glutamine-hydrolysing): guaA (ACPBEH_07135).
- Xanthosine 5'-phosphate <=> GMP. ATP + Xanthosine 5'-phosphate + L-Glutamine + H2O <=> AMP + Diphosphate + GMP + L-Glutamate (R01231, EC 6.3.5.2). Catalysed by GMP synthase (glutamine-hydrolysing): guaA.
- Dihydrolipoylprotein <=> Lipoylprotein. Dihydrolipoylprotein + NAD+ <=> Lipoylprotein + NADH + H+ (R03815, EC 1.8.1.4). Catalysed by dihydrolipoyl dehydrogenase: lpdA.
- UDP-alpha-D-galactose <=> UDP-glucose. UDP-glucose <=> UDP-alpha-D-galactose (R00291, EC 5.1.3.2). Catalysed by UDP-glucose 4-epimerase: galE (ACPBEH_00125), galE (ACPBEH_02965).
- 2-Oxoadipate <=> Glutaryl-CoA. 2-Oxoadipate + CoA + NAD+ <=> Glutaryl-CoA + CO2 + NADH + H+ (R01933, EC 1.2.1.-). Catalysed by dihydrolipoyl dehydrogenase: lpdA.
- Pyruvate <=> Acetyl-CoA. Pyruvate + CoA + NAD+ <=> Acetyl-CoA + CO2 + NADH + H+ (R00209, EC 1.2.1.104). Catalysed by dihydrolipoyl dehydrogenase: lpdA.
- D-Alanine <=> O-D-Alanyl-poly(ribitol phosphate). ATP + D-Alanine + Poly(ribitol phosphate) <=> AMP + Diphosphate + O-D-Alanyl-poly(ribitol phosphate) (R02718, EC 6.1.1.13). Catalysed by D-alanine--poly(phosphoribitol) ligase subunit 1: dltA (ACPBEH_05565).
- Phosphoenolpyruvate <=> Pyruvate. Nucleoside triphosphate + Pyruvate <=> NDP + Phosphoenolpyruvate (R02320, EC 2.7.1.40). Catalysed by pyruvate kinase: pyk.
- 2-Oxoglutarate <=> Succinyl-CoA. 2-Oxoglutarate + CoA + NAD+ <=> Succinyl-CoA + CO2 + NADH + H+ (R08549, EC 1.2.1.105). Catalysed by dihydrolipoyl dehydrogenase: lpdA.
- GDP <=> GTP. GTP + Pyruvate <=> GDP + Phosphoenolpyruvate (R00430, EC 2.7.1.40). Catalysed by pyruvate kinase: pyk.
- Guanine <=> GMP. GMP + Diphosphate <=> Guanine + 5-Phospho-alpha-D-ribose 1-diphosphate (R01229, EC 2.4.2.8). Catalysed by hypoxanthine phosphoribosyltransferase: hpt (ACPBEH_09345).
- Xanthine <=> Xanthosine 5'-phosphate. Xanthosine 5'-phosphate + Diphosphate <=> Xanthine + 5-Phospho-alpha-D-ribose 1-diphosphate (R02142, EC 2.4.2.8). Catalysed by hypoxanthine phosphoribosyltransferase: hpt.
- dATP <=> dADP. dATP + Pyruvate <=> dADP + Phosphoenolpyruvate (R01138, EC 2.7.1.40). Catalysed by pyruvate kinase: pyk.
- Hypoxanthine <=> Adenine. Adenine + H2O <=> Hypoxanthine + Ammonia (R01244, EC 3.5.4.2). Catalysed by adenine deaminase: add (ACPBEH_07365).
- IMP <=> Hypoxanthine. IMP + Diphosphate <=> Hypoxanthine + 5-Phospho-alpha-D-ribose 1-diphosphate (R01132, EC 2.4.2.8). Catalysed by hypoxanthine phosphoribosyltransferase: hpt.
- CMP <=> Cytidine. ATP + Cytidine <=> ADP + CMP (R00513, EC 2.7.1.48). Catalysed by uridine kinase: udk (ACPBEH_10605).
- CMP <=> Cytidine. UTP + Cytidine <=> UDP + CMP (R00516). Catalysed by uridine kinase: udk.
- CMP <=> Cytidine. GTP + Cytidine <=> GDP + CMP (R00517, EC 2.7.1.48). Catalysed by uridine kinase: udk.
- CMP <=> Cytidine. dATP + Cytidine <=> dADP + CMP (R01548). Catalysed by uridine kinase: udk.
- CMP <=> Cytidine. dGTP + Cytidine <=> dGDP + CMP (R02091). Catalysed by uridine kinase: udk.
- CMP <=> Cytidine. dCTP + Cytidine <=> dCDP + CMP (R02371). Catalysed by uridine kinase: udk.
- CMP <=> Cytidine. dUTP + Cytidine <=> dUDP + CMP (R02372). Catalysed by uridine kinase: udk.
- dUDP <=> dUMP. ATP + dUMP <=> ADP + dUDP (R02098, EC 2.7.4.9). Catalysed by dTMP kinase: tmk.
- UMP <=> Uridine. UTP + Uridine <=> UDP + UMP (R00967). Catalysed by uridine kinase: udk.
- UMP <=> Uridine. GTP + Uridine <=> GDP + UMP (R00968, EC 2.7.1.48). Catalysed by uridine kinase: udk.
- UMP <=> Uridine. ITP + Uridine <=> IDP + UMP (R00970). Catalysed by uridine kinase: udk.
- UMP <=> Uridine. dGTP + Uridine <=> dGDP + UMP (R01880). Catalysed by uridine kinase: udk.
- UMP <=> Uridine. dTTP + Uridine <=> dTDP + UMP (R02097). Catalysed by uridine kinase: udk.
- UMP <=> Uridine. dCTP + Uridine <=> dCDP + UMP (R02327). Catalysed by uridine kinase: udk.
- UMP <=> Uridine. dUTP + Uridine <=> dUDP + UMP (R02332). Catalysed by uridine kinase: udk.
- dGDP <=> dGTP. dGTP + Pyruvate <=> dGDP + Phosphoenolpyruvate (R01858, EC 2.7.1.40). Catalysed by pyruvate kinase: pyk.
- 3,4-Dihydroxymandelaldehyde <=> 3,4-Dihydroxyphenylethyleneglycol. 3,4-Dihydroxyphenylethyleneglycol + NAD+ <=> 3,4-Dihydroxymandelaldehyde + NADH + H+ (R04880, EC 1.1.1.1). Catalysed by acetaldehyde dehydrogenase / alcohol dehydrogenase: adhE.
- Ethanol <=> Acetaldehyde. Ethanol + NAD+ <=> Acetaldehyde + NADH + H+ (R00754, EC 1.1.1.1). Catalysed by acetaldehyde dehydrogenase / alcohol dehydrogenase: adhE.
- Butanal <=> Butanoyl-CoA. Butanal + CoA + NAD+ <=> Butanoyl-CoA + NADH + H+ (R01172, EC 1.2.1.10). Catalysed by acetaldehyde dehydrogenase / alcohol dehydrogenase: adhE.
- L-Glutamyl-tRNA(Gln) <=> L-Glutamate. ATP + L-Glutamate + tRNA(Gln) <=> AMP + Diphosphate + L-Glutamyl-tRNA(Gln) (R03651, EC 6.1.1.24). Catalysed by nondiscriminating glutamyl-tRNA synthetase: gltX.
- trans-3-Chloroallyl aldehyde <=> trans-3-Chloro-2-propene-1-ol. trans-3-Chloro-2-propene-1-ol + NAD+ <=> trans-3-Chloroallyl aldehyde + NADH + H+ (R05233, EC 1.1.1.1). Catalysed by acetaldehyde dehydrogenase / alcohol dehydrogenase: adhE.
- cis-3-Chloroallyl aldehyde <=> cis-3-Chloro-2-propene-1-ol. cis-3-Chloro-2-propene-1-ol + NAD+ <=> cis-3-Chloroallyl aldehyde + NADH + H+ (R05234, EC 1.1.1.1). Catalysed by acetaldehyde dehydrogenase / alcohol dehydrogenase: adhE.

## Other genes on the map
- atpE (ACPBEH_00775): F-type H+-transporting ATPase subunit c [K02110]
- atpA (ACPBEH_00790): F-type H+/Na+-transporting ATPase subunit alpha [K02111; EC 7.1.2.2, 7.2.2.1]

Name of this pathway: Metabolic pathways - Latilactobacillus parasakei 5-91
KEGG pathway lpae01100
Class: Pathway map

## Modules complete in this genome
- De novo purine biosynthesis, PRPP + glutamine => IMP (M00048)
- F-type ATPase, prokaryotes and chloroplasts (M00157)
- UDP-GlcNAc biosynthesis, prokaryotes, Fru-6P => UDP-GlcNAc (M00909)
- UDP-MurNAc biosynthesis, Fru-6P => UDP-MurNAc (M00995)
- UDP-Galf biosynthesis, UDP-Glc => UDP-Galf (M01004)
